A KEGG organism pathway
Organism: Rhodococcus sp. WAY2 (Prokaryotes > Bacteria > Actinomycetota > Rhodococcus)
Projected from a reference pathway through KEGG orthologs, so not all of it need apply to this organism.
Only part of this genome's gene assignments is listed here.

[Reactions]
  2,5-Dioxopentanoate => 2-Oxoglutarate. 2,5-Dioxopentanoate + NADP+ + H2O <=> 2-Oxoglutarate + NADPH + H+ (R00264, EC 1.2.1.26). Catalysed by 2,5-dioxopentanoate dehydrogenase: aldH (GFS60_00089).
  L-Alanine <=> D-Alanine (R00401, EC 5.1.1.1). Catalysed by alanine racemase: alr (GFS60_05393).
  D-Alanine => D-Alanyl-D-alanine. ATP + 2 D-Alanine <=> ADP + Orthophosphate + D-Alanyl-D-alanine (R01150, EC 6.3.2.4). Catalysed by D-alanine-D-alanine ligase: ddl (GFS60_05718).
  D-Glutamine => D-Glutamate. D-Glutamine + H2O <=> D-Glutamate + Ammonia (R01579, EC 3.5.1.2). Catalysed by glutaminase: glsA (GFS60_05938); phosphoribosylformylglycinamidine synthase subunit PurQ / glutaminase: purQ (GFS60_01226).
  D-Glutamate => UDP-N-acetylmuramoyl-L-alanyl-D-glutamate. ATP + UDP-N-acetylmuramoyl-L-alanine + D-Glutamate <=> ADP + Orthophosphate + UDP-N-acetylmuramoyl-L-alanyl-D-glutamate (R02783, EC 6.3.2.9). Catalysed by UDP-N-acetylmuramoylalanine--D-glutamate ligase: murD (GFS60_02675).
  D-Phenylalanine => Phenylpyruvate. D-Phenylalanine + H2O + Quinone <=> Phenylpyruvate + Ammonia + Hydroquinone (R01374, EC 1.4.5.1). Catalysed by D-amino-acid dehydrogenase: dadA (GFS60_01598).
  LL-2,6-Diaminoheptanedioate <=> meso-2,6-Diaminoheptanedioate (R02735, EC 5.1.1.7). Catalysed by diaminopimelate epimerase: dapF (GFS60_05871).
  meso-2,6-Diaminoheptanedioate => L-Lysine. meso-2,6-Diaminoheptanedioate <=> L-Lysine + CO2 (R00451, EC 4.1.1.20). Catalysed by diaminopimelate decarboxylase: lysA (GFS60_02285), GFS60_06603.

Name of this pathway: D-Amino acid metabolism - Rhodococcus sp. WAY2
KEGG pathway rhwy00470
Class: Metabolism > Metabolism of other amino acids
